NGO_557 (aimeepotter/Gc_GENRE_2022): Threonine and Lysine Metabolism
Organism: an organism or community that the file does not name
13 reactions and 13 genes.
The model file names no subsystems; reactions are grouped by the subsystem or pathway that their identifiers have in BiGG, VMH, KEGG or MetaCyc, so a group may be only a fragment of its pathway.

- L-Aspartate + ATP ⇌ 4-Phospho-L-aspartate + ADP in the cytosol. Aspartate kinase (EC 2.7.2.4), encoded by NGO0956.
- L-Aspartate-4-semialdehyde + Nicotinamide-adenine-dinucleotide-phosphate + Phosphate ⇌ 4-Phospho-L-aspartate + H + Nicotinamide-adenine-dinucleotide-phosphate--reduced in the cytosol. Aspartate-semialdehyde dehydrogenase (EC 1.2.1.11), encoded by NGO1997.
- L-Allo-threonine + Nicotinamide-adenine-dinucleotide-phosphate ⇌ L-2-Amino-3-oxobutanoate + H + Nicotinamide-adenine-dinucleotide-phosphate--reduced in the cytosol. L-allo-threonine dehydrogenase (EC 1.1.1.381), encoded by NGO1079.
- 2-3-Dihydrodipicolinate + H + Nicotinamide-adenine-dinucleotide-phosphate--reduced → Nicotinamide-adenine-dinucleotide-phosphate + 2-3-4-5-Tetrahydrodipicolinate in the cytosol. Dihydrodipicolinate reductase (NADPH) (EC 1.3.1.26), encoded by NGO1781.
- L-Homoserine + Nicotinamide-adenine-dinucleotide-phosphate ⇌ L-Aspartate-4-semialdehyde + H + Nicotinamide-adenine-dinucleotide-phosphate--reduced in the cytosol. Homoserine dehydrogenase (NADPH) (EC 1.1.1.3), encoded by NGO0779.
- L-Aspartate-4-semialdehyde + Pyruvate → 2-3-Dihydrodipicolinate + 2 H2O + H in the cytosol. Dihydrodipicolinate synthase, encoded by NGO0947.
- H2O + Succinyl-CoA + 2-3-4-5-Tetrahydrodipicolinate → Coenzyme-A + N-Succinyl-2-L-amino-6-oxoheptanedioate in the cytosol. Tetrahydrodipicolinate succinylase (EC 2.3.1.117), encoded by NGO1667.
- 2-Oxoglutarate + N-Succinyl-LL-2-6-diaminoheptanedioate ⇌ L-Glutamate + N-Succinyl-2-L-amino-6-oxoheptanedioate in the cytosol. Succinyldiaminopimelate transaminase (EC 2.6.1.17), encoded by NGO0460.
- ATP + L-Homoserine → ADP + H + O-Phospho-L-homoserine in the cytosol. Homoserine kinase (EC 2.7.1.39), encoded by NGO2075.
- H2O + O-Phospho-L-homoserine → Phosphate + L-Threonine in the cytosol. Threonine synthase (EC 4.2.3.1), encoded by NGO0689.
- H2O + N-Succinyl-LL-2-6-diaminoheptanedioate → LL-2-6-Diaminoheptanedioate + Succinate in the cytosol. Succinyl-diaminopimelate desuccinylase (EC 3.5.1.18), encoded by NGO0991.
- LL-2-6-Diaminoheptanedioate ⇌ meso-2-6-Diaminoheptanedioate in the cytosol. Diaminopimelate epimerase (EC 5.1.1.7), encoded by NGO0338.
- meso-2-6-Diaminoheptanedioate + H → CO2 + L-Lysine in the cytosol. Diaminopimelate decarboxylase (EC 4.1.1.20), encoded by NGO2098.